Primary bile acid biosynthesis in Erythrobacter litoralis (strain HTCC2594)
Subsystem of Path2Models BMID000000141176, a genome-scale metabolic model of Erythrobacter litoralis (strain HTCC2594). It holds 2 reactions and 3 genes.
The model assigns no subsystems; reactions are grouped by the KEGG pathway of their KEGG reaction, so a group may be only a fragment of its pathway. Arrows are two-way because the pipeline did not curate directions.

reaction | equation | compartment | EC | gene rule | PMID
MNXR18350_i: 3alpha,7alpha-dihydroxy-5beta-cholestanoyl-CoA 25-epimerase | (25R)-3alpha,7alpha-dihydroxy-5beta-cholestan-26-oyl-CoA(4-) ⇌ (25S)-3α,7α-dihydroxy-5β-cholestanoyl-CoA | intracellular | 5.1.99.4 | ELI_00055 or MetaCyc_GHLE_201_MONOMER or MetaCyc_GHLE_2190_MONOMER | -
MNXR60899_i: 3alpha,7alpha,12alpha-trihydroxy-5beta-cholestan-26-oyl-CoA 25-epimerase | (25R)-3alpha,7alpha,12alpha-trihydroxy-5beta-cholestan-26-oyl-CoA(4-) ⇌ (25S)-3α,7α,12α-trihydroxy-5β-cholestanoyl-CoA | intracellular | 5.1.99.4 | ELI_00055 or MetaCyc_GHLE_201_MONOMER or MetaCyc_GHLE_2190_MONOMER | -